Halo_GEM_v1 (Halo-GEM): Glycolysis/Gluconeogenesis
Organism: an organism that the file does not name
10 reactions and 14 genes.

- 2-phospho-D-glycerate <-> phosphoenolpyruvate + H2O in the cytosol. Enolase (EC 4.2.1.11), encoded by TD01GL000733. Rhea 10164, 10165; KEGG R00658; MetaNetX MNXR97932.
- ADP + phosphoenolpyruvate + H+ -> ATP + pyruvate in the cytosol. Pyruvate kinase (EC 2.7.1.40), encoded by TD01GL001411 or TD01GL003014. Rhea 18157, 18158; KEGG R00200; MetaNetX MNXR103371.
- ATP + pyruvate + H2O -> AMP + phosphoenolpyruvate + 2 H+ + phosphate in the cytosol. Phosphoenolpyruvate synthase (EC 2.7.9.2), encoded by TD01GL001683. Rhea 11364, 11365; KEGG R00199; MetaNetX MNXR103140.
- CoA + NAD+ + pyruvate -> acetyl-CoA + CO2 + NADH in the cytosol. Pyruvate dehydrogenase (EC 1.2.1.-, 1.2.1.51, 1.2.4.1, 1.8.1.4, 2.3.1.12), encoded by TD01GL001060 and TD01GL003062 and TD01GL003063. Rhea 28042, 28043; KEGG R00209; MetaNetX MNXR102425.
- 2-phospho-D-glycerate <-> 3-phospho-D-glycerate in the cytosol. Phosphoglycerate mutase (EC 5.4.2.1, 5.4.2.11, 5.4.2.12), encoded by TD01GL000030. Rhea 15901, 15902; KEGG R01518; MetaNetX MNXR102547.
- ATP + 3-phospho-D-glycerate <-> ADP + 3-phospho-D-glyceroyl-phosphate in the cytosol. Phosphoglycerate kinase (EC 2.7.2.3), encoded by TD01GL000049. Rhea 14801, 14802; KEGG R01512; MetaNetX MNXR102538.
- glycerone phosphate <-> D-glyceraldehyde 3-phosphate in the cytosol. Triose-phosphate isomerase (EC 5.3.1.1), encoded by TD01GL000357. Rhea 18585, 18586; KEGG R01015; MetaNetX MNXR104918.
- D-glucose-6-phosphate <-> beta-D-fructofuranose 6-phosphate in the cytosol. Glucose-6-phosphate isomerase (EC 5.3.1.9), encoded by TD01GL002404 or TD01GL001404. MetaNetX MNXR102535.
- D-glucose-6-phosphate + H2O -> D-Glucose + phosphate in the cytosol. Glucose-6-phosphate phosphatase (EC 3.1.3.58, 3.1.3.9), encoded by TD01GL001075. Rhea 16689, 16690; KEGG R00303; MetaNetX MNXR99912.
- ATP + D-Glucose -> ADP + D-glucose-6-phosphate + H+ in the cytosol. Hexokinase (D-glucose:ATP) (EC 2.7.1.1, 2.7.1.2), encoded by TD01GL001443. Rhea 17825, 17826; KEGG R00299; MetaNetX MNXR100612.

Genes: TD01GL001411, TD01GL003014, TD01GL000733, TD01GL001683, TD01GL002404, TD01GL001404, TD01GL000049, TD01GL001075, TD01GL001060, TD01GL003062, TD01GL003063, TD01GL001443, TD01GL000030, TD01GL000357